EMBL GEMs Pseudoxanthomonas mexicana CCH9 G4: Methylglyoxal Metabolism
Organism: Pseudoxanthomonas mexicana CCH9 G4
4 reactions and 8 genes.
The model file names no subsystems; reactions are grouped by the subsystem or pathway that their identifiers have in BiGG, VMH, KEGG or MetaCyc, so a group may be only a fragment of its pathway.

1. Methylglyoxal synthase (MGSA), EC 4.2.3.3
   Dihydroxyacetone phosphate -> Methylglyoxal + Phosphate  (cytosol)
   Genes: WP_062354608.1 or WP_062357961.1 (can also be spontaneous)

2. Aldose reductase (methylglyoxal) (ALR2), EC 1.1.1.-
   H+ + Methylglyoxal + NADPH -> Acetol + NADP+  (cytosol)
   Genes: WP_062356643.1 or WP_062356990.1

3. Lactoylglutathione lyase (LGTHL), EC 4.4.1.5
   Reduced glutathione + Methylglyoxal -> (R)-S-Lactoylglutathione  (cytosol)
   Genes: WP_062357485.1 or WP_062357820.1

4. Hydroxyacylglutathione hydrolase (GLYOX), EC 3.1.2.6
   H2O + (R)-S-Lactoylglutathione -> Reduced glutathione + H+ + D-Lactate  (cytosol)
   Genes: WP_062355387.1 or WP_062358589.1

Genes: WP_062356643.1, WP_062356990.1, WP_062355387.1, WP_062358589.1, WP_062357485.1, WP_062357820.1, WP_062354608.1, WP_062357961.1